Path2Models BMID000000140311: Alanine, aspartate and glutamate metabolism
Organism: Methanothermus fervidus (strain ATCC 43054 / DSM 2088 / JCM 10308 / V24 S)
21 reactions and 33 genes.
The model assigns no subsystems; reactions are grouped by the KEGG pathway of their KEGG reaction, so a group may be only a fragment of its pathway. Arrows are two-way because the pipeline did not curate directions.

1. 5-phosphoribosylamine:diphosphate phospho-alpha-D-ribosyltransferase (glutamate-amidating), EC 2.4.2.14
   H2O + L-glutamine zwitterion + 5-phosphoribosyl diphosphate <-> diphosphate(3-) + 5-phosphonato-D-ribosylaminium(1-) + L-glutamate  (intracellular)
   Genes: purF or MetaCyc_GC24_392_MONOMER

2. hydrogen-carbonate:L-glutamine amido-ligase (ADP-forming, carbamate-phosphorylating), EC 6.3.5.5
   H2O + 2 ATP + L-glutamine zwitterion + bicarbonate <-> 2 H(+) + carbamoyl phosphate(2-) + 2 ADP + L-glutamate + phosphate  (intracellular)
   Genes: carA or carB or MetaCyc_GC24_315_MONOMER or MetaCyc_GC24_314_MONOMER

3. carbamoyl-phosphate:L-aspartate carbamoyltransferase, EC 2.1.3.2
   H(+) + N-carbamoyl-L-aspartate(2-) + phosphate <-> carbamoyl phosphate(2-) + L-aspartate(1-)  (intracellular)
   Genes: pyrB or pyrI or MetaCyc_GC24_1213_MONOMER or MetaCyc_GC24_3_MONOMER

4. IMP:L-aspartate ligase (GDP-forming), EC 6.3.4.4
   H(+) + IMP(2-) + L-aspartate(1-) + GTP <-> 2 H(+) + GDP(2-) + N(6)-(1,2-dicarboxylatoethyl)-AMP(4-) + phosphate  (intracellular)
   Genes: MFER_RS05280 or MetaCyc_GC24_1077_MONOMER

5. N6-(1,2-dicarboxyethyl)AMP AMP-lyase (fumarate-forming), EC 4.3.2.2
   AMP + fumarate(2-) <-> N(6)-(1,2-dicarboxylatoethyl)-AMP(4-)  (intracellular)
   Genes: purB or MetaCyc_GC24_599_MONOMER

6. L-aspartate:L-glutamine amido-ligase (AMP-forming), EC 6.3.5.4
   H2O + ATP + L-glutamine zwitterion + L-aspartate(1-) <-> H(+) + diphosphate(3-) + AMP + L-asparagine zwitterion + L-glutamate  (intracellular)
   Genes: MFER_RS03140 or MetaCyc_GC24_643_MONOMER

7. L-aspartate:ammonia ligase (AMP-forming), EC 6.3.1.1, 6.3.5.4
   H(+) + diphosphate(3-) + AMP + L-asparagine zwitterion <-> NH4(+) + ATP + L-aspartate(1-)  (intracellular)
   Genes: MFER_RS03140 or MetaCyc_GC24_643_MONOMER

8. L-Aspartate:2-oxoglutarate aminotransferase, EC 2.6.1.1
   oxaloacetate + L-glutamate <-> 2-oxoglutarate + L-aspartate(1-)  (intracellular)
   Genes: MFER_RS00115 or MetaCyc_GC24_26_MONOMER or MetaCyc_GC24_507_MONOMER

9. L-glutamate:NAD+ oxidoreductase (transaminating), EC 1.4.1.14
   H(+) + NADH(2-) + 2-oxoglutarate + L-glutamine zwitterion <-> NAD(+) + 2 L-glutamate  (intracellular)
   Genes: MFER_RS00115 or MFER_RS03140

10. L-Glutamate:ammonia ligase (ADP-forming), EC 6.3.1.2
   H(+) + L-glutamine zwitterion + ADP + phosphate <-> NH4(+) + ATP + L-glutamate  (intracellular)
   Genes: glnA or MetaCyc_GC24_1159_MONOMER

11. L-glutamine:D-fructose-6-phosphate isomerase (deaminating), EC 2.6.1.16
   L-glutamine zwitterion + beta-D-fructofuranose 6-phosphate(2-) <-> 2-ammonio-2-deoxy-D-glucopyranose 6-phosphate(1-) + L-glutamate  (intracellular)
   Genes: glmS or MFER_RS06525 or MetaCyc_GC24_1_MONOMER or MetaCyc_GC24_1318_MONOMER

12. L-Glutamine amidohydrolase, EC 1.4.1.13, 1.4.7.1, 3.5.1.2, 3.5.1.38, 4.3.3.6, 6.3.5.4, 6.3.5.5
   H2O + L-glutamine zwitterion <-> NH4(+) + L-glutamate  (intracellular)
   Genes: glnA or MetaCyc_GC24_315_MONOMER or MetaCyc_GC24_643_MONOMER or MetaCyc_GC24_314_MONOMER or MetaCyc_GC24_1149_MONOMER or MetaCyc_GC24_1150_MONOMER or MetaCyc_GC24_1152_MONOMER

13. L-Glutamate:NADP+ oxidoreductase (transaminating), EC 1.4.1.13
   H(+) + 2-oxoglutarate + L-glutamine zwitterion + NADPH <-> NADP(+) + 2 L-glutamate  (intracellular)
   Genes: MFER_RS00115 or MFER_RS03140 or MetaCyc_GC24_1149_MONOMER or MetaCyc_GC24_1150_MONOMER or MetaCyc_GC24_1152_MONOMER

14. L-glutamate:NAD+ oxidoreductase (deaminating), EC 1.4.1.2, 1.4.1.3, 1.4.1.4
   H2O + NAD(+) + L-glutamate <-> H(+) + NADH(2-) + NH4(+) + 2-oxoglutarate  (intracellular)
   Genes: MFER_RS00115

15. L-Glutamate:NADP+ oxidoreductase (deaminating), EC 1.4.1.13, 1.4.1.2, 1.4.1.3, 1.4.1.4
   H2O + NADP(+) + L-glutamate <-> H(+) + NH4(+) + 2-oxoglutarate + NADPH  (intracellular)
   Genes: MFER_RS00115 or MetaCyc_GC24_1149_MONOMER or MetaCyc_GC24_1150_MONOMER or MetaCyc_GC24_1152_MONOMER

16. L-Alanine:2-oxoglutarate aminotransferase, EC 2.6.1.2
   pyruvate + L-glutamate <-> 2-oxoglutarate + L-alanine zwitterion  (intracellular)
   Genes: MFER_RS00115

17. L-Asparagine amidohydrolase, EC 3.5.1.1, 3.5.1.38, 3.5.5.4
   NH4(+) + L-aspartate(1-) <-> L-asparagine zwitterion + H2O  (intracellular)
   Genes: MFER_RS03140

18. Carbon-dioxide:ammonia ligase (ADP-forming,carbamate-phosphorylating), EC 6.3.4.16
   3 H(+) + carbamoyl phosphate(2-) + 2 ADP + phosphate <-> CO(2) + NH4(+) + H2O + 2 ATP  (intracellular)
   Genes: MetaCyc_GC24_315_MONOMER

19. L-Citrulline:L-aspartate ligase (AMP-forming), EC 6.3.4.5
   H(+) + diphosphate(3-) + AMP + (N(omega)-L-arginino)succinate(1-) <-> L-citrulline zwitterion + ATP + L-aspartate(1-)  (intracellular)
   Genes: MFER_RS06230 or MetaCyc_GC24_1260_MONOMER

20. N-Acetyl-L-aspartate amidohydrolase, EC 3.5.1.15
   H2O + N-acetyl-L-aspartate(2-) <-> acetate + L-aspartate(1-)  (intracellular)
   Genes: MetaCyc_GC24_1261_MONOMER

21. 2-(Nomega-L-arginino)succinate arginine-lyase (fumarate-forming), EC 4.3.2.1
   L-argininium(1+) + fumarate(2-) <-> (N(omega)-L-arginino)succinate(1-)  (intracellular)
   Genes: argH or MetaCyc_GC24_453_MONOMER

Genes: purF, MetaCyc_GC24_392_MONOMER, purB, MetaCyc_GC24_599_MONOMER, MFER_RS05280, MetaCyc_GC24_1077_MONOMER, carA, carB, MetaCyc_GC24_315_MONOMER, MetaCyc_GC24_314_MONOMER, pyrB, pyrI, MetaCyc_GC24_1213_MONOMER, MetaCyc_GC24_3_MONOMER, MFER_RS03140, MetaCyc_GC24_643_MONOMER, MFER_RS00115, MetaCyc_GC24_26_MONOMER, MetaCyc_GC24_507_MONOMER, MFER_RS06230, MetaCyc_GC24_1260_MONOMER, argH, MetaCyc_GC24_453_MONOMER, glnA, MetaCyc_GC24_1159_MONOMER, glmS, MFER_RS06525, MetaCyc_GC24_1_MONOMER, MetaCyc_GC24_1318_MONOMER, MetaCyc_GC24_1149_MONOMER, MetaCyc_GC24_1150_MONOMER, MetaCyc_GC24_1152_MONOMER, MetaCyc_GC24_1261_MONOMER